2015_07_24_model (marichards/methanococcus): genome-scale metabolic model of an organism or community that the file does not name
File 2015_07_24_model.mat in the GitHub repository marichards/methanococcus.
M_maripaludis_probanno.xml

The model has 689 reactions, 708 metabolites and 526 genes. Metabolites by compartment: cytosol 656, extracellular space 52.

Subsystems (reactions, genes):
- Reactions with no subsystem: 66, 52
- Exchange: 49, 0
- Transport: 48, 64
- Glycerolipid and Glycerophospholipid Metabolism (Bacteria): 30, 5
- Coenzyme B12 Biosynthesis: 27, 19
- Protein Degradation: 19, 2
- Tetrahydromethanopterin Biosynthesis: 19, 7
- Coenzyme B Biosynthesis: 17, 4
- Methanogenesis: 14, 98
- Fatty Acid Biosynthesis: 13, 1
- Glycolysis and Gluconeogenesis: 12, 9
- Histidine Biosynthesis: 12, 16
- De Novo Purine Biosynthesis: 11, 12
- Methionine Biosynthesis: 10, 7
- Teichoic and Lipoteichoic Acids Biosynthesis: 10, 1
- Unsaturated Fatty Acid Biosynthesis; Biotin Biosynthesis: 10, 1
- Arginine Biosynthesis: 9, 8
- Chorismate Synthesis: 9, 8
- NAD/NADP Cofactor Biosynthesis: 9, 6
- Purine Conversions: 9, 6
- Riboflavin, FMN, and FAD Metabolism: 8, 4
- Branched Chain Amino Acid Biosynthesis: 8, 6
- Heme and Siroheme Biosynthesis: 8, 9
- Coenzyme A Biosynthesis: 8, 7
- Tryptophan Synthesis: 8, 7
- Purine Conversions; Pyrimidine Conversions: 8, 1
- Pyrimidine Conversions: 8, 5
- Coenzyme F420 Biosynthesis: 8, 7
- De Novo Pyrimidine Synthesis: 7, 11
- Lysine Biosynthesis DAP Pathway: 7, 6
- Menaquinone and Phylloquinone Biosynthesis: 7, 0
- Methanofuran Biosynthesis: 7, 2
- Peptidoglycan Biosynthesis: 6, 4
- Folate Biosynthesis: 6, 2
- Thiamin Biosynthesis: 6, 4
- Isoprenoid Biosynthesis; Archaeal Lipids: 6, 4
- Exchange and demand reactions: 6, 0
- Coenzyme M Biosynthesis: 5, 5
- Coenzyme A Biosynthesis; Branched Chain Amino Acid Biosynthesis: 5, 2
- Coenzyme F430 Biosynthesis: 5, 0
- Glutamine/Glutamate/Aspartate/Asparagine Biosynthesis: 4, 5
- Pentose Phosphate Pathway: 4, 4
- Ribonucleotide Reduction: 4, 1
- Amino Acid Biosynthesis: 4, 6
- Methionine Salvage: 4, 4
- Biotin Biosynthesis: 4, 4
- TCA Cycle: 4, 9
- Polyprenyl Diphosphate Biosynthesis: 4, 1
- Archaeal Lipids: 3, 1
- Protein Acetylation and Deacetylation in Bacteria: 3, 1
- Sialic Acid Metabolism: 3, 3
- Ubiquionine Biosynthesis: 3, 2
- Pyruvate Metabolism II: Acetyl-CoA, Acetogenesis from Pyruvate: 3, 2
- L-Fucose Utilization: 3, 1
- Polyamine Metabolism: 2, 2
- Threonine and Homoserine Biosynthesis: 2, 1
- N-Linked Glycosylation in Bacteria: 2, 1
- Phenylalanine and Tyrosine Branches from Chorismate: 2, 3
- Branched Chain Amino Acid Degradation Regulons: 2, 2
- Mannose Metabolism: 2, 2
- Sulfate Assimilation: 2, 2
- dTDP-Rhamnose Synthesis: 2, 2
- Threonine Degradation; Glycine Biosynthesis: 2, 0
- KDO2-Lipid A Biosynthesis: 2, 2
- Glutathione Biosynthesis: 2, 2
- Glycolysis: 2, 1
- Glycolate, Glyoxylate Interconversions: 2, 0
- Colanic Acid Biosynthesis: 2, 0
- Protocatechuate branch of beta-ketoadipate pathway: 1, 2
- Glyoxylate Bypass: 1, 1
- Lysine Degradation: 1, 1
- Serine Biosynthesis: 1, 2
- Selenocysteine Metabolism: 1, 1
- Creatine and Creatinine Degradation: 1, 1
- Ribosome LSU (Bacteria): 1, 18
- Acetoin, Butanediol Metabolism: 1, 1
- Formaldehyde Assimilation: Ribulose Monophosphate Pathway: 1, 1
- DNA-Replication: 1, 7
- Alanine Biosynthesis: 1, 1
- Folate Biosynthesis; Pentose Phosphate Pathway: 1, 1
- Valine, Leucine, and Isoleucine Biosynthesis: 1, 1
- Pyridoxin(Vitamin B6) Biosynthesis: 1, 2
- tRNA Modification (Bacteria); rRNA Modification (Bacteria): 1, 1
- Glycine Reductase, Sarcosine Reductase, and Betaine Reductase: 1, 2
- Branched Chain Amino Acid Biosynthesis; Acetoin, Butanediol Metabolism: 1, 2
- tRNA Modification (Bacteria): 1, 2
- Nitrogen Fixation: 1, 6
- Methionine Degradation: 1, 2
- Pyruvate Alanine Serine Interconversions: 1, 1
- Sphingolipid Biosynthesis; Biotin Biosynthesis: 1, 1
- Pentose Phosphate Pathway; De Novo Purine Biosynthesis: 1, 1
- Pyruvate:Ferredoxin Oxidoreductase: 1, 6
- Sucrose Metabolism; Teichuronic Acid Biosynthesis: 1, 1
- tRNA Aminoacylation; Heme and Siroheme Biosynthesis: 1, 1
- cAMP Signaling in Bacteria; Purine Conversions: 1, 2
- Folate Biosynthesis; Tryptophan Synthesis: 1, 1
- HMG CoA Synthesis: 1, 1
- Histidine Biosynthesis; Purine Conversions: 1, 1
- cAMP Signaling in Bacteria: 1, 2
- Methionine Biosynthesis/Degradation: 1, 1
- Lysine Biosynthesis DAP Pathway; Threonine and Homoserine Biosynthesis: 1, 1
- Branched Chain Amino Acid Synthesis; Acetoin, Butanediol Metabolism: 1, 2
- Peptidoglycan Biosynthesis; Amino Acid Biosynthesis: 1, 1
- Glycolysis and Gluconeogenesis; Theronine and Homoserine Biosynthesis: 1, 3
- Glycogen Metabolism: 1, 1
- Thioredoxin-disulfide Reductase; Pyrimidine Conversions: 1, 1
- Sucrose Metabolism: 1, 1
- Peptide Methionine Sufoxide Reductase: 1, 1
- Lysine Biosynthesis; Threonine and Homoserine Biosynthesis: 1, 1
- Glycine and Serine Utilization: 1, 1
- Isoprenoid Biosynthesis: 1, 1
- Succinate Dehydrogenase: 1, 2
- Coenzyme B12 Synthesis: 1, 1
- Glycine and Serine Utilization; Serine Biosynthesis: 1, 2
- HPr Catabolite Repression System: 1, 1
- Polyamine Metabnolism; Arginine and Ornithine Degradation: 1, 1
- Non-Growth Associated Maintenance: 1, 0
- Hydroxyaromatic Decarboxylase Family: 1, 2
- Glycine and Serine Utilization; Serine Biosynthesis; Pyridoxin Biosynthesis: 1, 1
- Glutathione: Biosynthesis and gamma-Glutamyl Cycle: 1, 0
- Chorismate Synthesis; Phenylalanine Synthesis: 1, 0
- CO2 Uptake, Carboxysome: 1, 2
- LOS Core Oligosaccharide Biosynthesis: 1, 3
- Inorganic Sulfur Assimilation: 1, 0
- Glycine and Serine Utilization; Threonine Degradation; Glycine Biosynthesis: 1, 1
- Polyamine Metabolism; Arginine and Ornithine Degradation: 1, 0
- Glutathione: Redox Cycle: 1, 1
- LOS core oligosaccharide biosynthesis: 1, 1
- Triacylglycerol Metabolism: 1, 1
- Coenzyme B12 Biosynthesis; Heme and Siroheme Biosynthesis: 1, 1
- Threonine Degradation; Arginine and Ornithine Degradation: 1, 0
- Pyruvate Metabolism I: Anaplerotic Reactions, PEP: 1, 2
- Cysteine Biosynthesis: 1, 1
- Formate Hydrogenase: 1, 1
- Arginine and Ornithine Degradation: 1, 1
- Tryptophan Catabolism; Pyruvate Metabolism II: Acetyl-CoA, Acetogenesis from Pyruvate: 1, 1
- Sulfur Assimilation: 1, 0
- Serine-Glyoxylate Cycle: 1, 0
- Methylglyoxal Metabolism: 1, 0

Biomass reaction GramNegativeBiomass auto biomass: 0.246697 L-Arginine [cytosol] + 0.00309647 CoA [cytosol] + 0.127801 L-Methionine [cytosol] + 35.5403 H2O [cytosol] + 0.427934 L-Alanine [cytosol] + 0.211073 L-Threonine [cytosol] + 0.00309647 NADP [cytosol] + 0.00309647 Mg [cytosol] + 0.00309647 NAD [cytosol] + 0.00309647 Riboflavin [cytosol] + 40.1102 ATP [cytosol] + 0.200831 L-Aspartate [cytosol] + 0.50987 Glycine [cytosol] + 0.285438 L-Lysine [cytosol] + 0.179456 L-Serine [cytosol] + 0.00309647 Siroheme [cytosol] + 0.00309647 Fe2 [cytosol] + 0.0841036 CTP [cytosol] + 0.135407 GTP [cytosol] + 0.00309647 Putrescine [cytosol] + 0.00309647 Spermidine [cytosol] + 0.219088 L-Glutamate [cytosol] + 0.219088 L-Glutamine [cytosol] + 0.0214393 dATP [cytosol] + 0.0761465 L-Cysteine [cytosol] + 0.0214393 TTP [cytosol] + 0.375389 L-Leucine [cytosol] + 0.00309647 K [cytosol] + 0.00309647 S-Adenosyl-L-methionine [cytosol] + Protein_biosynthesis [cytosol] + 0.0908319 UTP [cytosol] + 0.120677 L-Tyrosine [cytosol] + DNA_replication [cytosol] + 0.00309647 Co2 [cytosol] + 0.200831 L-Asparagine [cytosol] + 0.0030965 H4MPT [cytosol] + 0.0030965 CoM [cytosol] + 0.00309647 FAD [cytosol] + 0.0472019 L-Tryptophan [cytosol] + 0.0106076 dCTP [cytosol] + 0.00309647 Pyridoxal_phosphate [cytosol] + 0.184355 L-Proline [cytosol] + 0.00309647 TPP [cytosol] + 0.0030965 HTP [cytosol] + 0.0030965 Methanofuran [cytosol] + RNA_transcription [cytosol] + 0.0030965 Coenzyme_F420 [cytosol] + 0.241799 L-Isoleucine [cytosol] + 0.154519 L-Phenylalanine [cytosol] + 0.0106076 dGTP [cytosol] + 0.0792636 L-Histidine [cytosol] + 0.00309647 Cl- [cytosol] + 0.352233 L-Valine [cytosol] + 0.00309647 fe3 [cytosol] + 0.00309647 GSH [cytosol] + 0.00309647 Ca2 [cytosol] + 0.00309647 Calomide [cytosol] + 0.00309647 ACP [cytosol] + 0.0030965 Factor_430 [cytosol] + 0.0030965 Coenzyme_F420-3 [cytosol] + 0.0030965 Molybdenum [cytosol] + 0.0030965 Archaellin [extracellular space] => 40 H [cytosol] + 39.9969 Phosphate [cytosol] + 40 ADP [cytosol] + 0.484612 PPi [cytosol] + 0.00309647 Dimethylbenzimidazole [cytosol] + 0.00309647 apo-ACP [cytosol] + Biomass [cytosol] + 0.00309647 Cobinamide [cytosol]